Gut microbiome atlas model msp_0659: Peptidoglycan biosynthesis
Organism: Caecibacter massiliensis == Megasphaera hexanoica (metagenomic species pangenome msp_0659)
9 reactions.
The model file names no subsystems; reactions are grouped by the subsystem or pathway that their identifiers have in BiGG, VMH, KEGG or MetaCyc, so a group may be only a fragment of its pathway.

- ATP + Ala-Ala + UDP-N-acetylmuramoyl-L-alanyl-D-glutamyl-L-lysine => ADP + Phosphate + H+ + UDP-N-acetylmuramoyl-L-alanyl-D-glutamyl-L-lysyl-D-alanyl-D-alanine in the cytosol. UDP-N-acetylmuramoyl-L-alanyl-D-glutamyl-L-lysine:alanyl-D-alanine (EC 6.3.2.10), no gene assigned.
- ATP + Ala-Ala + UDP-N-acetylmuramoyl-L-alanyl-gamma-D-glutamyl-L-lysine => ADP + Phosphate + H+ + UDPMurAc(oyl-L-Ala-D-gamma-Glu-L-Lys-D-Ala-D-Ala) in the cytosol. UDP-N-acetylmuramoyl-L-alanyl-D-glutamyl-L-lysine:alanyl-D-alanine (EC 6.3.2.10), no gene assigned.
- Undecaprenylphosphate + UDPMurAc(oyl-L-Ala-D-gamma-Glu-L-Lys-D-Ala-D-Ala) <=> UMP + MurAc(oyl-L-Ala-D-gamma-Glu-L-Lys-D-Ala-D-Ala)-diphospho- undecaprenol in the cytosol. UDPMurAc(oyl-L-Ala-D-gamma-Glu-L-Lys-D-Ala-D-Ala):undecaprenyl- (EC 2.7.8.13), no gene assigned.
- Undecaprenylphosphate + UDP-N-acetylmuramoyl-L-alanyl-D-glutamyl-6-carboxy-L-lysyl-D-alanyl- D-alanine <=> UMP + Undecaprenyl-diphospho-N-acetylmuramoyl-L-alanyl-D-glutamyl-meso-2-6-diaminopimeloyl-D-alanyl-D-alanine in the cytosol. UDPMurAc(oyl-L-Ala-D-gamma-Glu-L-Lys-D-Ala-D-Ala):undecaprenyl- (EC 2.7.8.13), no gene assigned.
- UDP-N-acetylglucosamine + Undecaprenyl-diphospho-N-acetylmuramoyl-L-alanyl-D-glutamyl-meso-2-6-diaminopimeloyl-D-alanyl-D-alanine <=> UDP + Undecaprenyl-diphospho-N-acetylmuramoyl--N-acetylglucosamine-L-ala-D-glu-meso-2-6-diaminopimeloyl-D-ala-D-ala in the cytosol. UDP-N-acetylglucosamine-N-acetylmuramyl-(pentapeptide)pyrophosphoryl-undecaprenol N-acetylglucosamine transferase (EC 2.4.1.227), no gene assigned.
- UDP-N-acetylglucosamine + MurAc(oyl-L-Ala-D-gamma-Glu-L-Lys-D-Ala-D-Ala)-diphospho- undecaprenol <=> UDP + Undecaprenyl-diphospho-N-acetylmuramoyl-(N-acetylglucosamine)-L-alanyl-gamma-D-glutamyl-L-lysyl-D-alanyl-D-alanine in the cytosol. UDP-N-acetylglucosamine-N-acetylmuramyl-(pentapeptide)pyrophosphoryl-undecaprenol N-acetylglucosamine transferase (EC 2.4.1.227), no gene assigned.
- ATP + NH3 + Undecaprenyl-diphospho-N-acetylmuramoyl-(N-acetylglucosamine)-L-alanyl-gamma-D-glutamyl-L-lysyl-D-alanyl-D-alanine => ADP + Phosphate + H+ + Undecaprenyl-diphospho-N-acetylmuramoyl-(N-acetylglucosamine)-L-alanyl-D-isoglutaminyl-L-lysyl-D-alanyl-D-alanine in the cytosol. Undecaprenyl-diphospho-N-acetylmuramoyl-(N-acetylglucosamine)- (EC 6.3.1.2), no gene assigned.
- ATP + Undecaprenol => ADP + Undecaprenylphosphate in the cytosol. ATP:undecaprenol phosphotransferase (EC 2.7.1.66), no gene assigned.
- H2O + Bactoprenyl diphosphate => Phosphate + H+ + Undecaprenylphosphate in the cytosol. Undecaprenyl-diphosphate phosphohydrolase (EC 3.6.1.27), no gene assigned.